Styrene degradation in Arabidopsis thaliana
Subsystem of AraGEM3 (AsaLap/PlantGEMs), a genome-scale metabolic model of Arabidopsis thaliana. It holds 4 reactions and 4 genes.

1. threonine aldolase family protein, EC 4.1.3.39
   Acetaldehyde + Pyruvate_c ⇌ 4-Hydroxy-2-oxopentanoate  (cytosol)

2. fumarylacetoacetase, putative, EC 3.7.1.2
   Acetoacetate + Fumarate ⇌ 4-Fumarylacetoacetate + H2O_c  (cytosol)
   Genes: AT1G12050

3. NIT2 (NITRILASE 2), EC 3.5.5.1
   Phenylacetonitrile + 2 H2O_c → Phenylacetic acid + NH3_c  (cytosol)
   Genes: NIT2 [AT3G44300] or NIT3 [AT3G44320] or NIT4 [AT5G22300]

4. homogentisate 1,2-dioxygenase, EC 1.13.11.5
   Homogentisate + Oxygen_c → 4-Maleylacetoacetate  (cytosol)

Genes: AT1G12050, NIT2, NIT3, NIT4